One subsystem of Gut microbiome atlas model msp_0076, a genome-scale metabolic model of Blautia wexlerae (metagenomic species pangenome msp_0076): 20 reactions.
The model file names no subsystems; reactions are grouped by the subsystem or pathway that their identifiers have in BiGG, VMH, KEGG or MetaCyc, so a group may be only a fragment of its pathway.

- ATP + Oxaloacetate + H+ -> ADP + CO2 + Phosphoenolpyruvate in the cytosol. ATP:oxaloacetate carboxy-lyase (transphosphorylating) (EC 4.1.1.49), no gene assigned.
- ADP + Phosphoenolpyruvate -> ATP + Pyruvate in the cytosol. ATP:pyruvate O2-phosphotransferase (EC 2.7.1.40), no gene assigned.
- Pyruvate + TPP + H+ -> CO2 + 2-Hydroxyethyl-ThPP in the cytosol. pyruvate:thiamin diphosphate acetaldehydetransferase (EC 1.2.4.1, 2.2.1.6, 4.1.1.1), no gene assigned.
- NADH + Pyruvate + H+ -> NAD + L-Lactate in the cytosol. (S)-Lactate:NAD+ oxidoreductase (EC 1.1.1.27), no gene assigned.
- CoA + Pyruvate + 2 Oxidizedferredoxin -> CO2 + Acetyl-CoA + 2 H+ + 2 Reducedferredoxin in the cytosol. pyruvate:ferredoxin 2-oxidoreductase (CoA-acetylating) (EC 1.2.7.1), no gene assigned.
- ATP + CoA + Acetate <-> ADP + Phosphate + Acetyl-CoA in the cytosol. Acetate:CoA ligase (ADP-forming) (EC 6.2.1.13), no gene assigned.
- Acetyl-CoA + Dihydrolipoamide <-> CoA + S-Acetyldihydrolipoamide in the cytosol. acetyl-CoA:enzyme N6-(dihydrolipoyl)lysine S-acetyltransferase (EC 2.3.1.12), no gene assigned.
- 2-Phospho-D-glycerate <-> H2O + Phosphoenolpyruvate in the cytosol. 2-Phospho-D-glycerate hydro-lyase (EC 4.2.1.11), no gene assigned.
- NAD + Ethanol <-> NADH + H+ + Acetaldehyde in the cytosol. Ethanol:NAD+ oxidoreductase (EC 1.1.1.1, 1.1.1.71), no gene assigned.
- H2O + NAD + Acetaldehyde -> NADH + Acetate + 2 H+ in the cytosol. Acetaldehyde:NAD+ oxidoreductase (EC 1.2.1.3, 1.2.1.5), no gene assigned.
- Glucose-1-phosphate <-> D-glucose-6-phosphate in the cytosol. alpha-D-Glucose 1-phosphate 1,6-phosphomutase (EC 5.4.2.2, 5.4.2.5), no gene assigned.
- D-glucose-6-phosphate <-> beta-D-Glucose 6-phosphate in the cytosol. alpha-D-Glucose 6-phosphate ketol-isomerase (EC 5.1.3.15, 5.3.1.9), no gene assigned.
- beta-D-Glucose 6-phosphate <-> D-fructose-6-phosphate in the cytosol. beta-D-Glucose 6-phosphate ketol-isomerase (EC 5.3.1.9), no gene assigned.
- Glyceraldehyde3-phosphate <-> Glycerone-phosphate in the cytosol. D-Glyceraldehyde-3-phosphate ketol-isomerase (EC 5.3.1.1), no gene assigned.
- NAD + Phosphate + Glyceraldehyde3-phosphate <-> NADH + 1,3-Bisphospho-D-glycerate in the cytosol. D-Glyceraldehyde-3-phosphate:NAD+ oxidoreductase(phosphorylating) (EC 1.2.1.12, 1.2.1.13, 1.2.1.59), no gene assigned.
- ADP + 1,3-Bisphospho-D-glycerate -> ATP + H+ + 3-Phosphoglycerate in the cytosol. ATP:3-phospho-D-glycerate 1-phosphotransferase (EC 2.7.2.3), no gene assigned.
- 2-Phospho-D-glycerate <-> 3-Phosphoglycerate in the cytosol. 2-Phospho-D-glycerate 2,3-phosphomutase (EC 5.4.2.1, 5.4.2.4), no gene assigned.
- D-Glucose <-> beta-D-Glucose in the cytosol. alpha-D-Glucose 1-epimerase (EC 5.1.3.3), no gene assigned.
- ATP + beta-D-Glucose -> ADP + beta-D-Glucose 6-phosphate in the cytosol. ATP:D-glucose 6-phosphotransferase (EC 2.7.1.1, 2.7.1.2), no gene assigned.
- D-Glucose + H+ + Protein N-pros-phosphohistidine -> D-glucose-6-phosphate + Protein histidine in the cytosol. Protein-N(pai)-phosphohistidine:sugar N(pai)-phosphotransferase (EC 2.7.1.69), no gene assigned.

Subsystem: Glycolysis / Gluconeogenesis